One subsystem of Desulfovibrio_1 (cgj-tang/MAMBO_MCMC_run), a genome-scale metabolic model of Nitratidesulfovibrio vulgaris DP4: 6 reactions and 6 genes.
The model file names no subsystems; reactions are grouped by the subsystem or pathway that their identifiers have in BiGG, VMH, KEGG or MetaCyc, so a group may be only a fragment of its pathway.

- ATP + Toxopyrimidine ⇌ ADP + H+ + 4-Amino-5-phosphomethyl-2-methylpyrimidine in the cytosol_0. ATP:4-amino-5-hydroxymethyl-2-methylpyrimidine 5-phosphotransferase (EC 2.7.1.49), encoded by fig|391774.8.peg.2269.
- ATP + H+ + 4-Amino-5-phosphomethyl-2-methylpyrimidine ⇌ ADP + 4-Amino-2-methyl-5-diphosphomethylpyrimidine in the cytosol_0. ATP:4-amino-2-methyl-5-phosphomethylpyrimidine phosphotransferase (EC 2.7.4.7), encoded by fig|391774.8.peg.2269.
- 4-Methyl-5--2-phosphoethyl-thiazole + 4-Amino-2-methyl-5-diphosphomethylpyrimidine ⇌ PPi + Thiamine phosphate in the cytosol_0. 2 methyl 4 amino 5 hydroxymethylpyrimidine diphosphate 4 methyl 5 2 phosphoethyl thiazole 2 methyl 4 aminopyridine 5 methenyltransferase (EC 2.5.1.3), encoded by (fig|391774.8.peg.1333) or (fig|391774.8.peg.1082).
- ATP + H+ + Thiamine phosphate ⇌ ADP + TPP in the cytosol_0. ATP:thiamin-phosphate phosphotransferase (EC 2.7.4.16), encoded by fig|391774.8.peg.3023.
- Pyruvate + H+ + Glyceraldehyde3-phosphate → CO2 + 1-deoxy-D-xylulose5-phosphate in the cytosol_0. 1-Deoxy-D-xylulose-5-phosphate pyruvate-lyase (carboxylating) (EC 2.2.1.7), encoded by fig|391774.8.peg.1930.
- ATP + 4-Methyl-5--2-hydroxyethyl-thiazole ⇌ ADP + H+ + 4-Methyl-5--2-phosphoethyl-thiazole in the cytosol_0. ATP:4-methyl-5-(2-hydroxyethyl)-thiazole 2-phosphotransferase (EC 2.7.1.50), encoded by fig|391774.8.peg.1081.

Subsystem: Thiamine metabolism